# Biosynthesis of vancomycin group antibiotics - Rhodococcus sp. 2G
KEGG pathway rhzg01055
Organism: Rhodococcus sp. 2G (Prokaryotes > Bacteria > Actinomycetota > Rhodococcus)
The steps and any description are KEGG's general ones. This genome's genes are matched to them by orthology.
Only part of this genome's gene assignments is listed here.
Class: Metabolism > Metabolism of terpenoids and polyketides

Reactions
dTDP-glucose => dTDP-4-oxo-6-deoxy-D-glucose. dTDP-glucose <=> dTDP-4-oxo-6-deoxy-D-glucose + H2O (R06513, EC 4.2.1.46). Catalysed by dTDP-glucose 4,6-dehydratase: BO226_17810.
dTDP-4-oxo-6-deoxy-D-glucose => dTDP-3,4-dioxo-2,6-dideoxy-D-glucose. dTDP-4-oxo-6-deoxy-D-glucose <=> dTDP-3,4-dioxo-2,6-dideoxy-D-glucose + H2O (R05518, EC 4.2.1.159). Catalysed by dTDP-4-dehydro-6-deoxy-alpha-D-glucopyranose 2,3-dehydratase: BO226_24645.
